Reactions with no subsystem in Treponema primitia (strain ATCC BAA-887 / DSM 12427 / ZAS-2) (part 1 of 4)
Subsystem of Path2Models BMID000000140242, a genome-scale metabolic model of Treponema primitia (strain ATCC BAA-887 / DSM 12427 / ZAS-2). It holds 666 reactions and 420 genes.

reaction | equation | compartment | EC | gene rule | PMID
MNXR17318_i: R07464 | 4-methyl-5-(2-phosphonatooxyethyl)thiazole(2-) <=> C15815 + 1-deoxy-D-xylulose 5-phosphate(2-) + L-tyrosine zwitterion | intracellular | - | TREPR_3669 | -
RXN-14007 | 1-methylthio-xylulose 5-phosphate: C6H11O7PS + 2 H(+) <=> 1-deoxy-D-xylulose 5-phosphate(2-) + methanethiol | intracellular | - | - | -
MNXR585_i: O-acetyl-L-homoserine:methanethiol 3-amino-3-carboxypropyltransferase | H(+) + acetate + L-methionine zwitterion <=> methanethiol + O-acetyl-L-homoserine zwitterion | intracellular | 2.5.1.49, 4.2.99.10 | MetaCyc_GH5L_1194_MONOMER or MetaCyc_GH5L_1199_MONOMER or MetaCyc_GH5L_1201_MONOMER or MetaCyc_GH5L_48_MONOMER | -
MNXR24802_i | 2-iminoacetate + 1-deoxy-D-xylulose 5-phosphate(2-) + a thiocarboxy-adenylated-[ThiS-Protein] <=> a ThiS sulfur-carrier protein + 2 H2O + (R,Z)- 2-(2-carboxy-4-methylthiazol-5(2H)-ylidene)ethyl phosphate | intracellular | 2.8.1.10 | - | -
MNXR24017_i | diphosphate(3-) + a carboxy-adenylated-[ThiS sulfur-carrier protein] <=> a ThiS sulfur-carrier protein + ATP | intracellular | 2.7.7.73 | - | -
MNXR26404_i | dioxygen + L-tyrosine zwitterion <=> L-dopaquinone zwitterion + H2O | intracellular | 1.14.18.1 | MetaCyc_GH5L_2964_MONOMER | -
MNXR57578_i | 2 H(+) + 2-iminoacetate + 5'-deoxyadenosine + L-methionine zwitterion + 4-methylphenol + an oxidized electron acceptor <=> S-adenosyl-L-methionine + AH2 + L-tyrosine zwitterion | intracellular | 4.1.99.19 | MetaCyc_GH5L_467_MONOMER | -
MNXR56711_i: AMP,sulfite:acceptor oxidoreductase (adenosine-5'-phosphosulfate-forming) | 2 H(+) + AMP + HSO(3)(-) + an oxidized electron acceptor <=> AH2 + adenosine 5'-phosphosulfate | intracellular | 1.8.99.2 | MetaCyc_GH5L_26_MONOMER | -
MNXR56450_i: Isoquinoline:acceptor 1-oxidoreductase (hydroxylating) | H2O + isoquinoline + an oxidized electron acceptor <=> AH2 + isoquinolin-1(2H)-one | intracellular | 1.3.99.16 | MetaCyc_GH5L_1722_MONOMER | -
MNXR62680_i | AH2 + (2E)-3-[(3aS,4S,5R,7aS)-5-hydroxy-7a-methyl-1-oxo-octahydro-1H-inden-4-yl]prop-2-enoyl-CoA <=> 5-hydroxy-3-[(3aS,4S,5R,7aS)-7a-methyl-1,5-dioxo-octahydro-1H-inden-4-yl]propanoyl-CoA + an oxidized electron acceptor | intracellular | 1.3.99.- | - | -
MNXR22342_i | H(+) + NADPH + 3-[(3aS,4S,7aS)-7a-methyl-1,5-dioxo-octahydro-1H-inden-4-yl]propanoyl-CoA <=> 5-hydroxy-3-[(3aS,4S,5R,7aS)-7a-methyl-1,5-dioxo-octahydro-1H-inden-4-yl]propanoyl-CoA + NADP(+) | intracellular | 1.1.1.145 | - | -
MNXR7654_i: 5,6,7,8-tetrahydropteridine:NADP+ oxidoreductase | H(+) + 6,7-dihydropteridine + NADPH <=> 5,6,7,8-tetrahydropteridine + NADP(+) | intracellular | 1.5.1.34 | MetaCyc_GH5L_136_MONOMER | -
MNXR32674_i | H(+) + NADPH + aldehydo-D-xylose <=> NADP(+) + xylitol | intracellular | 1.1.1.-, 1.1.1.21, 1.1.1.307 | MetaCyc_GH5L_2187_MONOMER | -
MNXR20718_i | an oxidized nitroaromatic compound + NADPH <=> a reduced nitroaromatic compound + NADP(+) | intracellular | 1.-.-.- | MetaCyc_GH5L_2759_MONOMER or MetaCyc_GH5L_2955_MONOMER | -
MNXR62581_i | H(+) + plastoquinone-9 + NADPH <=> plastoquinol-9 + NADP(+) | intracellular | 1.6.5.2 | MetaCyc_GH5L_1857_MONOMER | -
MNXR60400_i: NADPH:quinone oxidoreductase | H(+) + a quinone + NADPH <=> a quinol + NADP(+) | intracellular | 1.6.5.10, 1.6.5.2 | MetaCyc_GH5L_1857_MONOMER | -
RXN-14014 | (S)-2,3,4,5-tetrahydrodipicolinate(2-) + NADP(+) + H2O <=> (4S)-4-hydroxy-2,3,4,5-tetrahydro-(2S)-dipicolinate + NADPH + H(+) | intracellular | - | MetaCyc_GH5L_1128_MONOMER or MetaCyc_GH5L_2650_MONOMER | -
MNXR2261_i: reduced-riboflavin:NADP+ oxidoreductase | 2 H(+) + riboflavin + NADPH <=> H(+) + reduced riboflavin + NADP(+) | intracellular | 1.5.1.30, 1.5.1.41 | MetaCyc_GH5L_896_MONOMER or MetaCyc_GH5L_1317_MONOMER or MetaCyc_GH5L_2098_MONOMER or MetaCyc_GH5L_2447_MONOMER or MetaCyc_GH5L_2453_MONOMER | -
MNXR5632_i | H(+) + oxalatosuccinate(3-) + NADPH <=> D-threo-isocitrate(3-) + NADP(+) | intracellular | 1.1.1.-, 1.1.1.42 | MetaCyc_GH5L_1427_MONOMER | -
MNXR3069_i | D-threo-isocitrate(3-) + NADP(+) <=> CO(2) + 2-oxoglutarate + NADPH | intracellular | 1.1.1.42 | MetaCyc_GH5L_1427_MONOMER | -
MNXR595_i: 2-Oxoglutarate dehydrogenase complex | CoA + 2-oxoglutarate + NAD(+) <=> NADH(2-) + CO(2) + succinyl-CoA(5-) | intracellular | 1.2.1.52, 1.2.4.2, 1.8.1.4, 2.3.1.61 | TREPR_3419 or TREPR_3420 or TREPR_3421 or TREPR_3422 or TREPR_3835 | -
MNXR4132_i: pyruvate:NAD+ 2-oxidoreductase (CoA-acetylating) | CoA + pyruvate + NAD(+) <=> NADH(2-) + CO(2) + acetyl-CoA(4-) | intracellular | 1.2.1.-, 1.2.1.51, 1.2.4.1, 1.8.1.4, 2.3.1.12 | TREPR_3835 or MetaCyc_GH5L_316_MONOMER | -
MNXR48676_i: Acetyl-CoA:carbon-dioxide ligase (ADP-forming) | acetyl-CoA(4-) + Carboxybiotin-carboxyl-carrier protein <=> malonyl-CoA(5-) + Holo-[carboxylase] | intracellular | 6.4.1.2 | TREPR_0988 or TREPR_0989 or TREPR_1268 or TREPR_1269 or TREPR_1270 or TREPR_1271 | -
MNXR48675_i: biotin-carboxyl-carrier-protein:carbon-dioxide ligase (ADP-forming) | ATP + bicarbonate + Holo-[carboxylase] <=> Carboxybiotin-carboxyl-carrier protein + ADP + phosphate | intracellular | 6.3.4.14 | TREPR_1270 or TREPR_0988 or TREPR_0989 or TREPR_1268 or TREPR_1269 or TREPR_1271 | -
R10219_i: Tetrahydrosarcinapterin + Acetyl-CoA <=> 5-Methyl-H4SPT + CoA + CO | 5,6,7,8-tetrahydrosarcinapterin + acetyl-CoA(4-) <=> 5-methyltetrahydrosarcinapterin(4-) + CoA + carbon monoxide(1+) | intracellular | 2.3.1.- | TREPR_3065 or TREPR_3066 or TREPR_2359 or TREPR_3069 | -
MNXR62710_i | 5,6,7,8-tetrahydrosarcinapterin + a [methyl-Co(III) corrinoid Fe-S protein] <=> 5-methyltetrahydrosarcinapterin(4-) + a [Co(I) corrinoid Fe-S protein] | intracellular | 2.1.1.245 | MetaCyc_GH5L_1039_MONOMER | -
MNXR61897_i | 2 H(+) + CoA + CO(2) + 2 reduced ferredoxin + 5-methyltetrahydrosarcinapterin(4-) <=> 5,6,7,8-tetrahydrosarcinapterin + 2 oxidized ferredoxin + H2O + acetyl-CoA(4-) | intracellular | 2.1.1.- | MetaCyc_GH5L_1039_MONOMER | -
MNXR61995_i | CoA + 3-oxo-fatty acyl-CoA(4-) <=> acetyl-CoA(4-) + a 2,3,4-saturated fatty acyl CoA | intracellular | 2.3.1.16 | - | -
MNXR61858_i | diphosphate(3-) + AMP + a 2,3,4-saturated fatty acyl CoA <=> CoA + ATP + a 2,3,4-saturated fatty acid | intracellular | 6.2.1.3 | MetaCyc_GH5L_2830_MONOMER | -
MNXR61857_i | an oxidized electron-transfer flavoprotein + a 2,3,4-saturated fatty acyl CoA <=> a reduced electron-transfer flavoprotein + a trans-2-enoyl-CoA | intracellular | 1.3.8.- | MetaCyc_GH5L_2739_MONOMER | -
MNXR63112_i | an oxidized electron-transfer flavoprotein + decanoyl-CoA <=> a reduced electron-transfer flavoprotein + trans-dec-2-enoyl-CoA | intracellular | 1.3.8.7 | MetaCyc_GH5L_2739_MONOMER | -
MNXR62459_i | an oxidized electron-transfer flavoprotein + a medium-chain 2,3,4-saturated fatty acyl CoA <=> a reduced electron-transfer flavoprotein + a medium-chain trans-2,3-dehydroacyl-CoA | intracellular | 1.3.8.7 | MetaCyc_GH5L_2739_MONOMER | -
MNXR24757_i | H2O + an oxidized electron-transfer flavoprotein + sarcosine <=> a reduced electron-transfer flavoprotein + glycine + formaldehyde | intracellular | 1.5.8.3 | - | -
MNXR20180_i | crotonoyl-CoA(4-) + a reduced electron-transfer flavoprotein <=> an oxidized electron-transfer flavoprotein + butanoyl-CoA | intracellular | 1.3.8.1 | - | -
MNXR61623_i | acetoacetate + butanoyl-CoA <=> butyrate + acetoacetyl-CoA | intracellular | 2.8.3.9 | - | -
MNXR61851_i | CoA + acetoacetyl-CoA <=> 2 acetyl-CoA(4-) | intracellular | 2.3.1.9 | - | -
MNXR20687_i | acetoacetate + L-3-aminobutanoyl-CoA(3-) <=> acetyl-CoA(4-) + (5S)-5-amino-3-oxohexanoic acid zwitterion | intracellular | - | - | -
MNXR22346_i | H2O + 3-[(3aS,4S,5R,7aS)-5-hydroxy-7a-methyl-1-oxo-octahydro-1H-inden-4-yl]-3-oxopropanoyl-CoA <=> H(+) + 3-[(3aS,4S,5R,7aS)-5-hydroxy-7a-methyl-1-oxo-octahydro-1H-indene-4-carboxylate + acetyl-CoA(4-) | intracellular | 3.1.2.- | - | -
MNXR35737_i: Acyl-CoA:beta-D-galactoside 6-acetyltransferase | CoA + 6-O-acetyl-beta-D-galactoside <=> acetyl-CoA(4-) + a beta-D-galactoside | intracellular | 2.3.1.18 | MetaCyc_GH5L_411_MONOMER or MetaCyc_GH5L_3413_MONOMER | -
MNXR61701_i | H2O + a beta-D-galactoside <=> beta-D-galactose + a non galactosylated galactose acceptor | intracellular | 3.2.1.23 | MetaCyc_GH5L_1117_MONOMER or MetaCyc_GH5L_2419_MONOMER or MetaCyc_GH5L_2425_MONOMER | -
MNXR8754_i | beta-D-galactose <=> alpha-D-galactose | intracellular | 5.1.3.3, 5.1.3.- | MetaCyc_GH5L_1428_MONOMER | -
MNXR21524_i | stachyose + H2O <=> alpha-D-galactose + raffinose | intracellular | 3.2.1.22 | MetaCyc_GH5L_2086_MONOMER | -
MNXR62547_i | A + alpha-D-galactose <=> H2O + alpha-D-galactoside | intracellular | 3.2.1.22 | MetaCyc_GH5L_2086_MONOMER | -
MNXR20123_i | H2O + beta-melibiose <=> beta-D-glucose + alpha-D-galactose | intracellular | 3.2.1.22 | MetaCyc_GH5L_2086_MONOMER | -
MNXR63104_i | H2O + neolinustatin <=> beta-D-glucose + lotaustralin | intracellular | 3.2.1.21 | MetaCyc_GH5L_1151_MONOMER or MetaCyc_GH5L_2682_MONOMER or MetaCyc_GH5L_3500_MONOMER | -
MNXR49061_i | beta-D-glucose + a non glucosylated glucose acceptor <=> beta-D-glucoside + H2O | intracellular | 3.2.1.21 | MetaCyc_GH5L_1151_MONOMER or MetaCyc_GH5L_2682_MONOMER or MetaCyc_GH5L_3500_MONOMER | -
MNXR10073_i: cellobiose glucohydrolase | 2 beta-D-glucose <=> beta-cellobiose + H2O | intracellular | 3.2.1.108, 3.2.1.21, 3.2.1.74 | MetaCyc_GH5L_1151_MONOMER or MetaCyc_GH5L_2682_MONOMER or MetaCyc_GH5L_3500_MONOMER | -
MNXR37050_i | beta-D-glucose + alpha-D-glucose 1-phosphate(2-) <=> beta-cellobiose + phosphate | intracellular | 2.4.1.20 | MetaCyc_GH5L_2430_MONOMER | -
MNXR36908_i | H2O + cellodextrin <=> beta-cellobiose | intracellular | 3.2.1.176, 3.2.1.91 | - | -
MNXR62577_i | H2O + maltotetraose <=> 2 beta-cellobiose | intracellular | 3.2.1.-, 3.2.1.91 | - | -
MNXR63103_i | H2O + linustatin <=> beta-D-glucose + linamarin | intracellular | 3.2.1.21 | MetaCyc_GH5L_1151_MONOMER or MetaCyc_GH5L_2682_MONOMER or MetaCyc_GH5L_3500_MONOMER | -
MNXR23025_i | H2O + cis-beta-D-glucosyl-2-hydroxycinnamate <=> beta-D-glucose + cis-2-coumarate | intracellular | 3.2.1.21 | MetaCyc_GH5L_1151_MONOMER or MetaCyc_GH5L_2682_MONOMER or MetaCyc_GH5L_3500_MONOMER | -
MNXR63102_i | H2O + (R)-4-hydroxymandelonitrile beta-D-glucoside <=> beta-D-glucose + hydrogen cyanide + 4-hydroxybenzaldehyde | intracellular | 3.2.1.21 | MetaCyc_GH5L_1151_MONOMER or MetaCyc_GH5L_2682_MONOMER or MetaCyc_GH5L_3500_MONOMER | -
MNXR37183_i | beta-D-glucose + beta-D-glucose 1-phosphate(2-) <=> beta-maltose + phosphate | intracellular | 2.4.1.8 | MetaCyc_GH5L_1315_MONOMER | -
MNXR61672_i | starch + H2O <=> glucose + beta-maltose | intracellular | 3.2.1.1 | MetaCyc_GH5L_36_MONOMER or MetaCyc_GH5L_2284_MONOMER | -
MNXR62565_i | starch + H2O <=> D-glucopyranose + linear maltodextrin + beta-maltose | intracellular | 3.2.1.- | MetaCyc_GH5L_36_MONOMER | -
MNXR59286_i: 1,4-alpha-D-Glucan:orthophosphate alpha-D-glucosyltransferase | linear maltodextrin + phosphate <=> linear maltodextrin + alpha-D-glucose 1-phosphate(2-) | intracellular | 2.4.1.1 | MetaCyc_GH5L_3300_MONOMER | -
MNXR61690_i | alpha,alpha-trehalose + linear maltodextrin <=> a maltooligosyl-trehalose | intracellular | 3.2.1.141 | MetaCyc_GH5L_36_MONOMER | -
MNXR61837_i | linear maltodextrin <=> a maltooligosyl-trehalose | intracellular | 5.4.99.15 | - | -
MNXR63227_i | H2O + glycogen <=> linear maltodextrin | intracellular | 3.2.1.68 | MetaCyc_GH5L_3150_MONOMER | -
MNXR62566_i | linear maltodextrin + alpha-D-glucose <=> linear maltodextrin + beta-maltose | intracellular | 2.4.1.25 | MetaCyc_GH5L_37_MONOMER or MetaCyc_GH5L_54_MONOMER | -
MNXR39730_i | beta-D-glucose + alpha-maltotetraose <=> alpha-maltotriose + beta-maltose | intracellular | 2.4.1.25 | MetaCyc_GH5L_37_MONOMER or MetaCyc_GH5L_54_MONOMER | -
MNXR39720_i | H2O + alpha-maltotriose <=> beta-maltose + alpha-D-glucose | intracellular | 3.2.1.20 | MetaCyc_GH5L_437_MONOMER | -
MNXR61869_i | H2O + alpha-D-glucose <=> alpha-maltopentaose + alpha-D-glucose | intracellular | 3.2.1.1 | MetaCyc_GH5L_36_MONOMER or MetaCyc_GH5L_2284_MONOMER | -
MNXR61734_i | H2O + alpha-D-glucose <=> alpha-maltohexaose + alpha-D-glucose | intracellular | 3.2.1.1, 3.2.1.98 | MetaCyc_GH5L_36_MONOMER or MetaCyc_GH5L_2284_MONOMER | -
MNXR61972_i | ADP + alpha-D-glucose <=> ADP-D-glucose + alpha-D-glucose | intracellular | 2.4.1.21 | MetaCyc_GH5L_1945_MONOMER | -
MNXR61970_i | alpha-D-glucose <=> glycogen | intracellular | 2.4.1.18 | MetaCyc_GH5L_2451_MONOMER | -
MNXR61973_i | limit dextrin + alpha-D-glucose 1-phosphate(2-) <=> glycogen + phosphate | intracellular | 2.4.1.1 | MetaCyc_GH5L_3300_MONOMER | -
MNXR37145_i | alpha-maltotetraose + alpha-D-glucose 1-phosphate(2-) <=> glycogen + phosphate | intracellular | 2.4.1.1 | MetaCyc_GH5L_3300_MONOMER | -
MNXR14470_i | H2O + nigerose <=> 2 alpha-D-glucose | intracellular | 3.2.1.-, 3.2.1.20, 3.2.1.3 | MetaCyc_GH5L_2451_MONOMER or MetaCyc_GH5L_2510_MONOMER | -
MNXR22483_i | a long-linear glucan + alpha-D-glucose <=> a short glucan | intracellular | 2.4.1.25 | MetaCyc_GH5L_37_MONOMER or MetaCyc_GH5L_54_MONOMER | -
MNXR22480_i | H2O + a long-linear glucan <=> a short glucan | intracellular | 3.2.1.1 | MetaCyc_GH5L_36_MONOMER or MetaCyc_GH5L_2284_MONOMER | -
MNXR62020_i | H2O + alpha-D-glucose <=> alpha-D-glucose + alpha-D-glucose | intracellular | 3.2.1.20 | MetaCyc_GH5L_437_MONOMER | -
MNXR63885_i | phosphate + alpha-D-glucose <=> alpha-D-glucose 1-phosphate(2-) + alpha-D-glucose | intracellular | 2.4.1.1 | MetaCyc_GH5L_3300_MONOMER | -
MNXR37560_i | a linear malto-oligosaccharide + phosphate <=> a linear malto-oligosaccharide + alpha-D-glucose 1-phosphate(2-) | intracellular | 2.4.1.1 | MetaCyc_GH5L_3300_MONOMER | -
MNXR39737_i | alpha-maltotriose + alpha-D-glucose 1-phosphate(2-) <=> alpha-maltotetraose + phosphate | intracellular | 2.4.1.1 | MetaCyc_GH5L_3300_MONOMER | -
MNXR63884_i | H2O + limit dextrin <=> alpha-maltotetraose + a debranched limit dextrin | intracellular | 3.2.1.33 | MetaCyc_GH5L_3150_MONOMER | -
MNXR37839_i | alpha-D-glucose 1-phosphate(2-) <=> a debranched limit dextrin + phosphate | intracellular | 2.4.1.1 | MetaCyc_GH5L_3300_MONOMER | -
MNXR19762_i | beta-D-glucose + a debranched limit dextrin <=> a limit dextrin with short branches + H2O | intracellular | 3.2.1.33 | - | -
MNXR63669_i | limit dextrin <=> a limit dextrin with short branches | intracellular | 2.4.1.25 | MetaCyc_GH5L_37_MONOMER or MetaCyc_GH5L_54_MONOMER | -
MNXR37629_i | a long-linear glucan + phosphate <=> a long-linear glucan + alpha-D-glucose 1-phosphate(2-) | intracellular | 2.4.1.1 | MetaCyc_GH5L_3300_MONOMER | -
MNXR37313_i | beta-D-glucose 1-phosphate(2-) <=> alpha-D-glucose 1-phosphate(2-) | intracellular | - | - | -
MNXR37051_i | cellodextrin + phosphate <=> a 1,4-β-D-glucan + alpha-D-glucose 1-phosphate(2-) | intracellular | 2.4.1.49 | MetaCyc_GH5L_48_MONOMER | -
MNXR62592_i | alpha-maltotriose + glucan <=> D-glucopyranose + glucan | intracellular | 2.4.1.25 | MetaCyc_GH5L_37_MONOMER or MetaCyc_GH5L_54_MONOMER | -
MNXR61962_i | D-glucopyranose <=> keto-D-fructose | intracellular | 5.3.1.5 | MetaCyc_GH5L_1585_MONOMER | -
MNXR61950_i | H2O + a [protein]-L-histidine + D-fructofuranose 1-phosphate(2-) <=> keto-D-fructose + 3'-phospho-L-histidine | intracellular | 2.7.1.69 | MetaCyc_GH5L_1135_MONOMER or MetaCyc_GH5L_1138_MONOMER or MetaCyc_GH5L_1149_MONOMER or MetaCyc_GH5L_3503_MONOMER | -
MNXR37417_i | H(+) + ADP + beta-D-fructofuranose 6-phosphate(2-) <=> keto-D-fructose + ATP | intracellular | 2.7.1.4 | MetaCyc_GH5L_534_MONOMER | -
MNXR61613_i | pyruvate + 3'-phospho-L-histidine <=> a [protein]-L-histidine + phosphoenolpyruvate | intracellular | 2.7.3.9 | MetaCyc_GH5L_918_MONOMER or MetaCyc_GH5L_1141_MONOMER or MetaCyc_GH5L_1153_MONOMER or MetaCyc_GH5L_3210_MONOMER or MetaCyc_GH5L_3507_MONOMER | -
MNXR62005_i | 3'-phospho-L-histidine + alpha-lactose <=> lactose 6-phosphate + a [protein]-L-histidine | intracellular | 2.7.1.69 | MetaCyc_GH5L_1135_MONOMER or MetaCyc_GH5L_1138_MONOMER or MetaCyc_GH5L_1149_MONOMER or MetaCyc_GH5L_3503_MONOMER | -
MNXR61610_i | sucrose + 3'-phospho-L-histidine <=> a [protein]-L-histidine + sugar phosphate | intracellular | 2.7.1.69 | MetaCyc_GH5L_1135_MONOMER or MetaCyc_GH5L_1138_MONOMER or MetaCyc_GH5L_1149_MONOMER or MetaCyc_GH5L_3503_MONOMER | -
MNXR19579_i | H(+) + a protein N-phospho-L-histidine + ADP <=> ATP + a [protein]-L-histidine | intracellular | 2.7.13.3 | MetaCyc_GH5L_3295_MONOMER or MetaCyc_GH5L_1131_MONOMER or MetaCyc_GH5L_2067_MONOMER or MetaCyc_GH5L_2747_MONOMER or MetaCyc_GH5L_2751_MONOMER or MetaCyc_GH5L_2754_MONOMER or MetaCyc_GH5L_2755_MONOMER | -
MNXR62608_i | CO(2) + phosphoenolpyruvate + IDP <=> ITP(3-) + oxaloacetate | intracellular | 4.1.1.32 | MetaCyc_GH5L_1054_MONOMER | -
MNXR1171_i: citrate oxaloacetate-lyase (forming acetate from the pro-S carboxymethyl group of citrate) | citrate <=> acetate + oxaloacetate | intracellular | 4.1.3.6 | TREPR_1286 or TREPR_1287 or TREPR_1288 or TREPR_3314 or TREPR_3315 or TREPR_3316 or TREPR_2450 or MetaCyc_GH5L_801_MONOMER or MetaCyc_GH5L_802_MONOMER or MetaCyc_GH5L_2720_MONOMER or MetaCyc_GH5L_2721_MONOMER | -
MNXR15807_i: O3-acetyl-L-serine:thiosulfate 2-amino-2-carboxyethyltransferase (reducing, L-cysteine-forming) | H(+) + thioredoxin + trioxidosulfanidosulfate(1-) + O-acetyl-L-serine zwitterion <=> thioredoxin disulfide + acetate + L-cysteine zwitterion + HSO(3)(-) | intracellular | 2.5.1.47, 2.5.1.49, 4.2.99.8 | TREPR_3713 or TREPR_3753 | -
MNXR32316_i | H(+) + S-adenosyl-L-homocysteine + acetate + precorrin-6A <=> precorrin-5(8-) + S-adenosyl-L-methionine + H2O | intracellular | 2.1.1.152 | MetaCyc_GH5L_3448_MONOMER | -
MNXR63742_i | H(+) + S-adenosyl-L-homocysteine + tacrolimus (anhydrous) <=> 31-O-desmethylFK-506 + S-adenosyl-L-methionine | intracellular | - | MetaCyc_GH5L_79_MONOMER | -
MNXR49917_i | S-adenosyl-L-methionine + a reduced flavodoxin + a [formate C acetyltransferase]-glycine <=> a [formate C acetyltransferase]-glycin -2-yl radical + a flavodoxin semiquinone + 5'-deoxyadenosine + L-methionine zwitterion | intracellular | 1.97.1.4 | MetaCyc_GH5L_3461_MONOMER | -
MNXR49860_i | H(+) + S-adenosyl-L-homocysteine + 5'-deoxyadenosine + L-methionine zwitterion + an unsulfurated sulfur acceptor + 2-methylthio-N-6-isopentyl adenosine-37 tRNA <=> 2 S-adenosyl-L-methionine + N-6-isopentyl adenosine-37 tRNA + S-sulfanyl-[acceptor] | intracellular | 2.8.1.- | MetaCyc_GH5L_2305_MONOMER | -
MNXR49618_i | an L-cysteine desulfurase + S-sulfanyl-[acceptor] <=> an [L-cysteine desulfurase]-S-sulfanyl-L-cysteine + a sulfur acceptor | intracellular | - | MetaCyc_GH5L_1022_MONOMER or MetaCyc_GH5L_1365_MONOMER or MetaCyc_GH5L_425_MONOMER or MetaCyc_GH5L_1297_MONOMER | -
MNXR24160_i | L-cysteine zwitterion + an L-cysteine desulfurase <=> L-alanine zwitterion + an [L-cysteine desulfurase]-S-sulfanyl-L-cysteine | intracellular | 2.8.1.7 | MetaCyc_GH5L_1022_MONOMER or MetaCyc_GH5L_1365_MONOMER or MetaCyc_GH5L_425_MONOMER or MetaCyc_GH5L_1297_MONOMER | -
MNXR22265_i | AMP + an L-cysteine desulfurase + a thiocarboxy-adenylated-[ThiS-Protein] <=> an [L-cysteine desulfurase]-S-sulfanyl-L-cysteine + a carboxy-adenylated-[ThiS sulfur-carrier protein] | intracellular | - | - | -
MNXR24016_i | a ThiI sulfur-carrier protein + AMP + a thiocarboxy-adenylated-[ThiS-Protein] <=> a [ThiI sulfur-carrier protein]-S-sulfanylcysteine + a carboxy-adenylated-[ThiS sulfur-carrier protein] | intracellular | - | - | -
MNXR49832_i | L-cysteine zwitterion + a [ThiI sulfur-carrier protein]-L-cysteine <=> a [ThiI sulfur-carrier protein]-S-sulfanylcysteine + L-alanine zwitterion | intracellular | 2.8.1.7 | MetaCyc_GH5L_1022_MONOMER or MetaCyc_GH5L_1365_MONOMER or MetaCyc_GH5L_425_MONOMER or MetaCyc_GH5L_1297_MONOMER | -
MNXR62633_i | H(+) + L-cysteine zwitterion + a sulfur acceptor <=> L-alanine zwitterion + S-sulfanyl-[acceptor] | intracellular | 2.8.1.7 | MetaCyc_GH5L_1022_MONOMER or MetaCyc_GH5L_1365_MONOMER or MetaCyc_GH5L_425_MONOMER or MetaCyc_GH5L_1297_MONOMER | -
MNXR49040_i | H(+) + biotin + 2 5'-deoxyadenosine + 2 L-methionine zwitterion + an unsulfurated sulfur acceptor <=> dethiobiotin(1-) + 2 S-adenosyl-L-methionine + S-sulfanyl-[acceptor] | intracellular | 2.8.1.6 | MetaCyc_GH5L_371_MONOMER | -
MNXR24116_i | H(+) + S-adenosyl-L-homocysteine + a [protein]-N5-methyl-L-glutamine <=> S-adenosyl-L-methionine + a [protein]-L-glutamine | intracellular | - | MetaCyc_GH5L_2517_MONOMER | -
MNXR37817_i | S-adenosyl-L-homocysteine + cobalt-precorrin-5A <=> S-adenosyl-L-methionine + cobalt-precorrin-4 | intracellular | 2.1.1.133 | MetaCyc_GH5L_3452_MONOMER | -
MNXR37816_i | H(+) + S-adenosyl-L-methionine + cobalt-precorrin-3 <=> S-adenosyl-L-homocysteine + cobalt-precorrin-4 | intracellular | 2.1.1.131 | MetaCyc_GH5L_3450_MONOMER | -
MNXR7025_i: S-Adenosyl-L-homocysteine aminohydrolase | H(+) + S-adenosyl-L-homocysteine + H2O <=> NH4(+) + S-inosyl-L-homocysteine zwitterion | intracellular | 3.5.4.28 | MetaCyc_GH5L_3260_MONOMER | -
MNXR14767_i: Cystathionine L-homocysteine-lyase (deaminating) | H2O + cystathionine <=> homocysteine zwitterion + NH4(+) + pyruvate | intracellular | 4.4.1.8 | TREPR_0629 or TREPR_0836 | -
MNXR1067_i: R07641 | 2 H(+) + carbamoyl phosphate(2-) + 2 ADP + phosphate <=> NH4(+) + 2 ATP + bicarbonate | intracellular | 6.3.4.16, 6.3.5.5 | MetaCyc_GH5L_2261_MONOMER | -
MNXR61852_i | H(+) + ADP + phosphate + malonyl-CoA <=> acetyl-CoA(4-) + ATP + bicarbonate | intracellular | 6.4.1.2 | MetaCyc_GH5L_2735_MONOMER or MetaCyc_GH5L_2737_MONOMER or MetaCyc_GH5L_2738_MONOMER or MetaCyc_GH5L_3005_MONOMER or MetaCyc_GH5L_3006_MONOMER | -
MNXR20175_i | H(+) + a carboxylated-biotinylated [BCCP dimer] + ADP + phosphate <=> ATP + bicarbonate + a biotinylated [BCCP dimer] | intracellular | 6.3.4.14 | MetaCyc_GH5L_2736_MONOMER | -
MNXR6776_i | oxaloacetate + phosphate <=> bicarbonate + phosphoenolpyruvate | intracellular | 4.1.1.31 | - | -
MNXR63875_i | a biotinylated [BCCP dimer] + malonyl-CoA <=> a carboxylated-biotinylated [BCCP dimer] + acetyl-CoA(4-) | intracellular | 6.4.1.2 | MetaCyc_GH5L_2737_MONOMER or MetaCyc_GH5L_2738_MONOMER or MetaCyc_GH5L_3005_MONOMER or MetaCyc_GH5L_3006_MONOMER | -
MNXR61853_i | CoA + a [methyl-Co(III) corrinoid Fe-S protein] + carbon monoxide <=> acetyl-CoA(4-) + a [Co(I) corrinoid Fe-S protein] | intracellular | 2.3.1.169 | MetaCyc_GH5L_1038_MONOMER or MetaCyc_GH5L_1039_MONOMER or MetaCyc_GH5L_1037_MONOMER | -
MNXR20546_i | 5-methyltetrahydrofolate(2-) + a [Co(I) corrinoid Fe-S protein] <=> (6S)-5,6,7,8-tetrahydrofolate + a [methyl-Co(III) corrinoid Fe-S protein] | intracellular | 2.1.1.258 | - | -
MNXR18591_i: R09093 | (6R)-5,10-methylenetetrahydrofolate + H2O <=> formaldehyde + (6S)-5,6,7,8-tetrahydrofolate | intracellular | - | - | -
MNXR20390_i | a [glycine-cleavage complex H protein] N6-aminomethyldihydrolipoyl-L-lysine + (6S)-5,6,7,8-tetrahydrofolate <=> a [glycine-cleavage complex H protein] N6-dihydrolipoyl-L-lysine + NH4(+) + (6R)-5,10-methylenetetrahydrofolate | intracellular | 2.1.2.10 | MetaCyc_GH5L_311_MONOMER | -
MNXR23378_i | H(+) + NADH(2-) + a [glycine-cleavage complex H protein] N6-lipoyl-L-lysine <=> a [glycine-cleavage complex H protein] N6-dihydrolipoyl-L-lysine + NAD(+) | intracellular | 1.8.1.4 | - | -
MNXR5662_i: RXN-13158.c | NAD(+) + (2R,3S)-3-isopropylmalate(2-) <=> NADH(2-) + CO(2) + 4-methyl-2-oxopentanoate | intracellular | 1.1.1.85 | TREPR_0979 or MetaCyc_GH5L_3015_MONOMER | -
MNXR48458_i: 2-oxoglutarate:[dihydrolipoyllysine-residue succinyltransferase]-lipoyllysine 2-oxidoreductase (decarboxylating, acceptor-succinylating) | 2 H(+) + 2-oxoglutarate + Enzyme N6-(lipoyl)lysine <=> CO(2) + [Dihydrolipoyllysine-residue succinyltransferase] S-succinyldihydrolipoyllysine | intracellular | 1.2.4.2 | TREPR_3419 or TREPR_3420 or TREPR_3421 or TREPR_3422 or TREPR_3835 | -
MNXR55423_i: R09094 | H(+) + formate <=> CO(2) + H2 | intracellular | - | TREPR_3099 or MetaCyc_GH5L_1005_MONOMER | -
MNXR4550_i: pyruvate carboxy-lyase (acetaldehyde-forming) | H(+) + pyruvate <=> CO(2) + acetaldehyde | intracellular | 4.1.1.1, 4.1.1.7, 4.1.1.72, 4.1.1.74, 4.1.1.82 | MetaCyc_GH5L_130_MONOMER | -
MNXR9226_i | H2O + cobalt-precorrin-5A <=> H(+) + cobalt-precorrin-5B + acetaldehyde | intracellular | 3.7.1.12 | MetaCyc_GH5L_3451_MONOMER | -
MNXR9218_i | 2 H(+) + S-adenosyl-L-homocysteine + cobalt-precorrin-6A <=> S-adenosyl-L-methionine + cobalt-precorrin-5B | intracellular | 2.1.1.195 | MetaCyc_GH5L_3453_MONOMER | -
MNXR24845_i | S-adenosyl-L-homocysteine + N7-methylguanine46 in tRNA <=> guanine46 in tRNA + S-adenosyl-L-methionine | intracellular | 2.1.1.33 | MetaCyc_GH5L_1446_MONOMER | -
MNXR36765_i | 2 H(+) + precorrin-4(8-) + S-adenosyl-L-homocysteine <=> S-adenosyl-L-methionine + precorrin-3B | intracellular | 2.1.1.131 | MetaCyc_GH5L_3450_MONOMER | -
MNXR37261_i | H2O + NAD(+) + precorrin-3B <=> H(+) + NADH(2-) + precorrin-3A(7-) + dioxygen | intracellular | 1.14.13.83 | - | -
RXN-13909 | q-10-formyldihydrofolate: C20H19N7O7 + NADH(2-) + H(+) <=> 10-formyltetrahydrofolate(2-) + NAD(+) | intracellular | - | MetaCyc_GH5L_136_MONOMER | -
MNXR62026_i | (6S)-5,6,7,8-tetrahydrofolate + N-formylmethionyl-tRNA(fMet) <=> 10-formyltetrahydrofolate(2-) + L-methionyl-tRNA(fMet) | intracellular | 2.1.2.9 | MetaCyc_GH5L_2824_MONOMER | -
MNXR23444_i | H(+) + NADH(2-) + FMNH2 + dioxygen <=> 5,6-dimethylbenzimidazole + D-erythrose 4-phosphate(2-) + unknown + NAD(+) | intracellular | 1.14.99.40 | - | -
MNXR37199_i | H(+) + NADH(2-) + 2D-2,3,5/4,6-pentahydroxycyclohexanone <=> myo-inositol + NAD(+) | intracellular | 1.1.1.18 | MetaCyc_GH5L_3560_MONOMER or MetaCyc_GH5L_3569_MONOMER | -
MNXR63326_i | H2O + 1D-myo-inositol (2) monophosphate <=> myo-inositol + phosphate | intracellular | - | - | -
MNXR37344_i | H2O + myo-inositol monophosphate <=> myo-inositol + phosphate | intracellular | 3.1.3.25 | MetaCyc_GH5L_3318_MONOMER | -
MNXR58022_i | H2O + 1D-myo-inositol 6-phosphate(2-) <=> myo-inositol + phosphate | intracellular | 3.1.3.25 | - | -
MNXR62244_i | myo-inositol + phosphate <=> 1D-myo-inositol (5)-monophosphate + H2O | intracellular | 3.1.3.25 | - | -
MNXR63912_i | H(+) + NADH(2-) + L-glutamine residue <=> an ubiquinol + NAD(+) | intracellular | 1.6.5.3, 1.6.5.9 | MetaCyc_GH5L_538_MONOMER or MetaCyc_GH5L_828_MONOMER or MetaCyc_GH5L_2759_MONOMER or MetaCyc_GH5L_2955_MONOMER | -
MNXR62045_i | 5 H(+) + NADH(2-) + L-glutamine residue <=> 4 H(+) + an ubiquinol + NAD(+) | intracellular | 1.6.5.3 | MetaCyc_GH5L_538_MONOMER or MetaCyc_GH5L_828_MONOMER or MetaCyc_GH5L_2759_MONOMER or MetaCyc_GH5L_2955_MONOMER | -
MNXR63900_i | L-glutamine residue + sn-glycerol 3-phosphate(2-) <=> an ubiquinol + glycerone phosphate | intracellular | 1.1.5.3 | - | -
MNXR63948_i | (S)-dihydroorotate + L-glutamine residue <=> an ubiquinol + orotate | intracellular | 1.3.5.2, 1.3.99.11 | MetaCyc_GH5L_629_MONOMER or MetaCyc_GH5L_3544_MONOMER | -
MNXR21689_i | fluoroacetaldehyde + glycerone phosphate <=> 5-fluoro-5-deoxy-d-ribulose-1-phosphate | intracellular | - | - | -
MNXR21688_i | 5-fluoro-5-deoxy-D-ribose-1-phosphate <=> 5-fluoro-5-deoxy-d-ribulose-1-phosphate | intracellular | 5.3.1.- | MetaCyc_GH5L_227_MONOMER | -
MNXR61444_i | H(+) + NADH(2-) + 3-oxo-fatty acyl-CoA(4-) <=> a (3S)-3-hydroxyacyl-CoA + NAD(+) | intracellular | 1.1.1.211, 1.1.1.35 | MetaCyc_GH5L_2729_MONOMER | -
MNXR20333_i | H2O + a trans-2-enoyl-CoA <=> a (3S)-3-hydroxyacyl-CoA | intracellular | 4.2.1.17, 4.2.1.74 | - | -
MNXR20609_i | a (3R)-3-hydroxyacyl-CoA <=> a (3S)-3-hydroxyacyl-CoA | intracellular | 5.1.2.3 | - | -
MNXR61938_i | DNA + NAD(+) + (deoxynucleotides)(m) <=> AMP + beta-nicotinamide D-ribonucleotide + (deoxynucleotides)(m) | intracellular | 6.5.1.2 | MetaCyc_GH5L_1447_MONOMER | -
MNXR22345_i | H(+) + NADH(2-) + 3-[(3aS,4S,5R,7aS)-5-hydroxy-7a-methyl-1-oxo-octahydro-1H-inden-4-yl]-3-oxopropanoyl-CoA <=> NAD(+) + 3-[(3aS,4S,5R,7aS)-5-hydroxy-7a-methyl-1-oxo-octahydro-1H-inden-4-yl]-3-hydroxypropanoyl-CoA | intracellular | 1.1.1.35 | - | -
MNXR22344_i | H2O + (2E)-3-[(3aS,4S,5R,7aS)-5-hydroxy-7a-methyl-1-oxo-octahydro-1H-inden-4-yl]prop-2-enoyl-CoA <=> 3-[(3aS,4S,5R,7aS)-5-hydroxy-7a-methyl-1-oxo-octahydro-1H-inden-4-yl]-3-hydroxypropanoyl-CoA | intracellular | 4.2.1.- | - | -
MNXR62675_i | H(+) + NADH(2-) + propanoyl-CoA <=> CoA + NAD(+) + propanal | intracellular | 1.2.1.- | MetaCyc_GH5L_2688_MONOMER | -
RXN-13872 | NAD(+) <=> cyclic ADP-ribose: C15H20N5O13P2 + nicotinamide | intracellular | - | - | -
RXN-13873 | cyclic ADP-ribose: C15H20N5O13P2 + H2O <=> ADP-D-ribose + H(+) | intracellular | - | - | -
MNXR19817_i | ADP-D-ribosyl-(dinitrogen reductase) <=> a dinitrogen reductase + ADP-D-ribose | intracellular | 3.2.2.24 | MetaCyc_GH5L_2220_MONOMER | -
MNXR2968_i: L-Histidinol:NAD+ oxidoreductase | 3 H(+) + 2 NADH(2-) + L-histidine zwitterion <=> L-histidinol(1+) + H2O + 2 NAD(+) | intracellular | 1.1.1.23 | MetaCyc_GH5L_904_MONOMER | -
MNXR8037_i: fluoroacetaldehyde:NAD+ oxidoreductase | H2O + fluoroacetaldehyde + NAD(+) <=> 2 H(+) + NADH(2-) + fluoroacetate | intracellular | 1.2.1.69 | - | -
MNXR22908_i | H(+) + NADH(2-) + 2-methylbutanal <=> 2-methylbutan-1-ol + NAD(+) | intracellular | 1.1.1.1 | MetaCyc_GH5L_818_MONOMER | -
MNXR21032_i | H(+) + NADH(2-) + (5-hydroxyindol-3-yl)acetaldehyde <=> NAD(+) + 5-hydroxytryptophol | intracellular | 1.1.1.1 | MetaCyc_GH5L_818_MONOMER | -
MNXR22890_i | H(+) + NADH(2-) + isobutyraldehyde <=> isobutanol + NAD(+) | intracellular | 1.1.1.1 | MetaCyc_GH5L_818_MONOMER | -